Model Exported from COBRA Toolbox (hongzhonglu/yeast_GEM_multi_omics_analysis): Terpenoid backbone biosynthesis
Organism: Saccharomyces cerevisiae S288C
28 reactions and 11 genes.

- farnesyl diphosphate + isopentenyl diphosphate → diphosphate + geranylgeranyl diphosphate in the cytoplasm. cis-prenyltransferase step 01, encoded by RER2 [YBR002C] or SRT1 [YMR101C].
- geranylgeranyl diphosphate + isopentenyl diphosphate → diphosphate + pentaprenyl diphosphate in the cytoplasm. cis-prenyltransferase step 02, encoded by RER2 [YBR002C] or SRT1 [YMR101C].
- isopentenyl diphosphate + pentaprenyl diphosphate → diphosphate + hexaprenyl diphosphate in the cytoplasm. cis-prenyltransferase step 03, encoded by RER2 [YBR002C] or SRT1 [YMR101C].
- hexaprenyl diphosphate + isopentenyl diphosphate → diphosphate + heptaprenyl diphosphate in the cytoplasm. cis-prenyltransferase step 04, encoded by RER2 [YBR002C] or SRT1 [YMR101C].
- heptaprenyl diphosphate + isopentenyl diphosphate → diphosphate + octaprenyl diphosphate in the cytoplasm. cis-prenyltransferase step 05, encoded by RER2 [YBR002C] or SRT1 [YMR101C].
- isopentenyl diphosphate + octaprenyl diphosphate → diphosphate + nonaprenyl diphosphate in the cytoplasm. cis-prenyltransferase step 06, encoded by RER2 [YBR002C] or SRT1 [YMR101C].
- isopentenyl diphosphate + nonaprenyl diphosphate → decaprenyl diphosphate + diphosphate in the cytoplasm. cis-prenyltransferase step 07, encoded by RER2 [YBR002C] or SRT1 [YMR101C].
- decaprenyl diphosphate + isopentenyl diphosphate → diphosphate + undecaprenyl diphosphate in the cytoplasm. cis-prenyltransferase step 08, encoded by RER2 [YBR002C] or SRT1 [YMR101C].
- isopentenyl diphosphate + undecaprenyl diphosphate → diphosphate + dodecaprenyl diphosphate in the cytoplasm. cis-prenyltransferase step 09, encoded by RER2 [YBR002C] or SRT1 [YMR101C].
- dodecaprenyl diphosphate + isopentenyl diphosphate → diphosphate + tridecaprenyl diphosphate in the cytoplasm. cis-prenyltransferase step 10, encoded by RER2 [YBR002C] or SRT1 [YMR101C].
- isopentenyl diphosphate + tridecaprenyl diphosphate → diphosphate + tetradecaprenyl diphosphate in the cytoplasm. cis-prenyltransferase step 11, encoded by RER2 [YBR002C] or SRT1 [YMR101C].
- isopentenyl diphosphate + tetradecaprenyl diphosphate → diphosphate + pentadecaprenyl diphosphate in the cytoplasm. cis-prenyltransferase step 12, encoded by RER2 [YBR002C] or SRT1 [YMR101C].
- isopentenyl diphosphate + pentadecaprenyl diphosphate → diphosphate + hexadecaprenyl diphosphate in the cytoplasm. cis-prenyltransferase step 13, encoded by RER2 [YBR002C] or SRT1 [YMR101C].
- hexadecaprenyl diphosphate + isopentenyl diphosphate ⇌ diphosphate + heptadecaprenyl diphosphate in the cytoplasm. cis-prenyltransferase step 14, encoded by RER2 [YBR002C] or SRT1 [YMR101C].
- heptadecaprenyl diphosphate + isopentenyl diphosphate ⇌ diphosphate + octadecaprenyl diphosphate in the cytoplasm. cis-prenyltransferase step 15, encoded by RER2 [YBR002C] or SRT1 [YMR101C].
- isopentenyl diphosphate + octadecaprenyl diphosphate → diphosphate + nonadecaprenyl diphosphate in the cytoplasm. cis-prenyltransferase step 16, encoded by RER2 [YBR002C] or SRT1 [YMR101C].
- isopentenyl diphosphate + nonadecaprenyl diphosphate → diphosphate + icosaprenyl diphosphate in the cytoplasm. cis-prenyltransferase step 17, encoded by RER2 [YBR002C] or SRT1 [YMR101C].
- icosaprenyl diphosphate + isopentenyl diphosphate → diphosphate + henicosaprenyl diphosphate in the cytoplasm. cis-prenyltransferase step 18, encoded by RER2 [YBR002C] or SRT1 [YMR101C].
- henicosaprenyl diphosphate + isopentenyl diphosphate → diphosphate + docosaprenyl diphosphate in the cytoplasm. cis-prenyltransferase step 19, encoded by RER2 [YBR002C] or SRT1 [YMR101C].
- 3-hydroxy-3-methylglutaryl-CoA + 2 H+ + 2 NADPH → (R)-mevalonate + CoA + 2 NADP(+) in the cytoplasm. hydroxymethylglutaryl CoA reductase, encoded by HMG2 [YLR450W] or HMG1 [YML075C]. alternative MetaNetX ID MNXR100659 (PR #220)
- (R)-mevalonate + ATP → (R)-5-phosphomevalonic acid + ADP + H+ in the cytoplasm. mevalonate kinase (atp), encoded by ERG12 [YMR208W].
- (R)-5-phosphomevalonic acid + ATP → (R)-5-diphosphomevalonic acid + ADP in the cytoplasm. phosphomevalonate kinase, encoded by ERG8 [YMR220W].
- (R)-5-diphosphomevalonic acid + ATP → ADP + CO2 + isopentenyl diphosphate + phosphate in the cytoplasm. mevalonate pyrophoshate decarboxylase, encoded by MVD1 [YNR043W].
- isopentenyl diphosphate + prenyl diphosphate(3-) → diphosphate + geranyl diphosphate in the cytoplasm. dimethylallyltranstransferase, encoded by ERG20 [YJL167W].
- geranyl diphosphate + isopentenyl diphosphate → farnesyl diphosphate + diphosphate in the cytoplasm. geranyltranstransferase, encoded by ERG20 [YJL167W].
- isopentenyl diphosphate ⇌ prenyl diphosphate(3-) in the cytoplasm. isopentenyl-diphosphate D-isomerase, encoded by IDI1 [YPL117C].
- acetoacetyl-CoA + acetyl-CoA + H2O → 3-hydroxy-3-methylglutaryl-CoA + CoA + H+ in the cytoplasm. hydroxymethylglutaryl CoA synthase, encoded by ERG13 [YML126C].
- isopentenyl diphosphate + pentaprenyl diphosphate → diphosphate + hexaprenyl diphosphate in the cytoplasm. trans-pentaprenyltranstransferase, encoded by COQ1 [YBR003W].

Genes: RER2, SRT1, ERG20, HMG2, HMG1, ERG13, IDI1, ERG12, MVD1, ERG8, COQ1